AGORA2 Acinetobacter baumannii AB TG27335: genome-scale metabolic model of Acinetobacter baumannii AB TG27335 (version 2.01)
AGORA2 reconstructs the metabolism of human-associated microbes: drafts from KBase/ModelSEED refined with the DEMETER pipeline (Heinken et al. 2023, PMID 36658342).

The model has 1558 reactions, 1358 metabolites and 818 genes. Metabolites by compartment: cytosol 1072, extracellular space 143, periplasm 143.

Subsystems (reactions, genes):
- Transport, periplasmatic: 307, 0
- Glycerophospholipid metabolism: 182, 24
- Exchange/demand reaction: 157, 107
- Fatty acid synthesis: 131, 28
- Nucleotide interconversion: 56, 35
- Valine, leucine, and isoleucine metabolism: 36, 46
- Cell wall biosynthesis: 34, 19
- Lipopolysaccharide biosynthesis: 30, 11
- Arginine and proline metabolism: 26, 33
- Glycolysis/gluconeogenesis: 25, 37
- Folate metabolism: 24, 22
- Methionine and cysteine metabolism: 22, 25
- Glycine, serine, alanine, and threonine metabolism: 22, 29
- Ubiquinone and other terpenoid-quinone biosynthesis: 20, 8
- Citric acid cycle: 19, 22
- NAD metabolism: 19, 19
- Reactions with no subsystem: 19, 7
- Pyruvate metabolism: 18, 29
- Peptide metabolism: 18, 6
- Phenylalanine metabolism: 18, 25
- Histidine metabolism: 17, 23
- Pentose phosphate pathway: 16, 14
- Biotin metabolism: 15, 7
- Terpenoid backbone biosynthesis: 14, 8
- Glyoxylate and dicarboxylate metabolism: 14, 18
- Purine catabolism: 13, 13
- Vitamin B12 metabolism: 13, 8
- Thiamine metabolism: 13, 14
- Vitamin B2 metabolism: 13, 13
- Butanoate metabolism: 12, 24
- Purine synthesis: 12, 11
- Benzoate degradation: 11, 18
- Tryptophan metabolism: 11, 21
- CoA synthesis: 11, 8
- Lysine metabolism: 10, 16
- Vitamin B6 metabolism: 10, 9
- Glutamate metabolism: 10, 13
- Alanine and aspartate metabolism: 10, 19
- Tyrosine metabolism: 9, 14
- Aminosugar metabolism: 9, 10
- Pyrimidine synthesis: 9, 17
- Heme synthesis: 9, 8
- Propanoate metabolism: 8, 10
- Fatty acid oxidation: 8, 11
- Sulfur metabolism: 8, 12
- Pyrimidine catabolism: 8, 5
- Glutathione metabolism: 7, 11
- Urea cycle: 7, 9
- Drug metabolism: 6, 2
- Beta-alanine metabolism: 5, 11
- Unassigned: 5, 4
- Pentose and glucuronate interconversions: 4, 6
- Naphthalene degradation: 4, 2
- Others: 4, 8
- Tetrahydrobiopterin metabolism: 3, 3
- Cholesterol metabolism: 3, 2
- Fructose and mannose metabolism: 3, 4
- Nucleotide salvage pathway: 3, 2
- Inositol phosphate metabolism: 3, 1
- Nitrogen metabolism: 3, 2
- ROS detoxification: 3, 8
- Polycyclic aromatic hydrocarbon degradation: 2, 1
- Nucleotide sugar metabolism: 2, 0
- Galactose metabolism: 2, 3
- tRNA Charging: 2, 2
- Starch and sucrose metabolism: 2, 2
- Carbon fixation pathways in prokaryotes: 1, 6
- Aminobenzoate degradation: 1, 1
- Phosphonate and phosphinate metabolism: 1, 1
- Ascorbate and aldarate metabolism: 1, 1
- Miscellaneous: 1, 2
- Biosynthesis of siderophore group nonribosomal peptides: 1, 1
- Transport, extracellular: 1, 1
- Aminophosphonate metabolism: 1, 1
- Oxidative phosphorylation: 1, 1